One subsystem of Gut microbiome atlas model msp_0198, a genome-scale metabolic model of Coprobacter secundus == Gabonia massiliensis (metagenomic species pangenome msp_0198): 169 reactions.
The model file names no subsystems; reactions are grouped by the subsystem or pathway that their identifiers have in BiGG, VMH, KEGG or MetaCyc, so a group may be only a fragment of its pathway.

1. cytochrome-c peroxidase, EC 1.11.1.5
   2 Cytochrome c2+ [cytosol] + 2 H+ [extracellular] + H2O2 [extracellular] -> 2 Cytochrome c3+ [cytosol] + 2 H2O [extracellular]

2. t_Cl
   Cl- [boundary] <-> Cl- [cytosol]

3. t_Sulfate
   Sulfate [boundary] <-> Sulfate [cytosol]

4. t_Cu2+
   Cu2+ [boundary] <-> Cu2+ [cytosol]

5. t_Mg
   Mg [boundary] <-> Mg [cytosol]

6. t_Ca2+
   Ca2+ [boundary] <-> Ca2+ [cytosol]

7. t_NH3
   NH3 [boundary] <-> NH3 [cytosol]

8. t_H2O
   H2O [boundary] <-> H2O [cytosol]

9. t_Biomass
   Biomass [boundary] <-> Biomass [cytosol]

10. t_Butyrate
   Butyrate [boundary] <-> Butyrate [cytosol]

11. t_D-Lactate
   D-Lactate [boundary] <-> D-Lactate [cytosol]

12. t_Ethanol
   Ethanol [boundary] <-> Ethanol [cytosol]

13. t_Formate
   Formate [boundary] <-> Formate [cytosol]

14. t_H2
   H2 [boundary] <-> H2 [cytosol]

15. t_Nitrite
   Nitrite [boundary] <-> Nitrite [cytosol]

16. t_Phosphate
   Phosphate [boundary] <-> Phosphate [cytosol]

17. t_Propionate
   Propionate [boundary] <-> Propionate [cytosol]

18. t_O2
   O2 [boundary] <-> O2 [cytosol]

19. t_D-Glucose
   D-Glucose [boundary] <-> D-Glucose [cytosol]

20. t_CO2
   CO2 [boundary] <-> CO2 [cytosol]

21. t_Acetate
   Acetate [boundary] <-> Acetate [cytosol]

22. t_Succinate
   Succinate [boundary] <-> Succinate [cytosol]

23. t_(S,S)-2,3-Butanediol
   (S,S)-2,3-Butanediol [boundary] <-> (S,S)-2,3-Butanediol [cytosol]

24. t_H2S
   H2S [boundary] <-> H2S [cytosol]

25. t_Fe2
   Fe2+ [boundary] <-> Fe2+ [cytosol]

26. t_fe3
   fe3 [boundary] <-> fe3 [cytosol]

27. t_Acetaldehyde
   Acetaldehyde [boundary] <-> Acetaldehyde [cytosol]

28. t_Adenosine
   Adenosine [boundary] <-> Adenosine [cytosol]

29. t_AMP
   AMP [boundary] <-> AMP [cytosol]

30. t_Amylotriose
   Amylotriose [boundary] <-> Amylotriose [cytosol]

31. t_BIOT
   BIOT [boundary] <-> BIOT [cytosol]

32. t_Choline
   Choline [boundary] <-> Choline [cytosol]

33. t_Cytidine
   Cytidine [boundary] <-> Cytidine [cytosol]

34. t_Cytosine
   Cytosine [boundary] <-> Cytosine [cytosol]

35. t_DAlanine
   D-Alanine [boundary] <-> D-Alanine [cytosol]

36. t_Deoxyadenosine
   Deoxyadenosine [boundary] <-> Deoxyadenosine [cytosol]

37. t_Deoxycytidine
   Deoxycytidine [boundary] <-> Deoxycytidine [cytosol]

38. t_Deoxyguanosine
   Deoxyguanosine [boundary] <-> Deoxyguanosine [cytosol]

39. t_Deoxyinosine
   Deoxyinosine [boundary] <-> Deoxyinosine [cytosol]

40. t_Deoxyuridine
   Deoxyuridine [boundary] <-> Deoxyuridine [cytosol]

41. t_DRibose
   D-Ribose [boundary] <-> D-Ribose [cytosol]

42. t_DSerine
   D-Serine [boundary] <-> D-Serine [cytosol]

43. t_GLUM
   GLUM [boundary] <-> GLUM [cytosol]

44. t_Glycerol
   Glycerol [boundary] <-> Glycerol [cytosol]

45. t_GSH
   GSH [boundary] <-> GSH [cytosol]

46. t_Guanine
   Guanine [boundary] <-> Guanine [cytosol]

47. t_H2S2O3
   H2S2O3 [boundary] <-> H2S2O3 [cytosol]

48. t_Heme
   Heme [boundary] <-> Heme [cytosol]

49. t_Homocysteine
   Homocysteine [boundary] <-> Homocysteine [cytosol]

50. t_HYXN
   HYXN [boundary] <-> HYXN [cytosol]

51. t_Inosine
   Inosine [boundary] <-> Inosine [cytosol]

52. t_LACT
   LACT [boundary] <-> LACT [cytosol]

53. t_LAlanine
   L-Alanine [boundary] <-> L-Alanine [cytosol]

54. t_LArabinose
   L-Arabinose [boundary] <-> L-Arabinose [cytosol]

55. t_LArginine
   L-Arginine [boundary] <-> L-Arginine [cytosol]

56. t_LAsparagine
   L-Asparagine [boundary] <-> L-Asparagine [cytosol]

57. t_LAspartate
   L-Aspartate [boundary] <-> L-Aspartate [cytosol]

58. t_LCysteine
   L-Cysteine [boundary] <-> L-Cysteine [cytosol]

59. t_LGlutamate
   L-Glutamate [boundary] <-> L-Glutamate [cytosol]

60. t_LGlutamine
   L-Glutamine [boundary] <-> L-Glutamine [cytosol]

61. t_LHistidine
   L-Histidine [boundary] <-> L-Histidine [cytosol]

62. t_LInositol
   L-Inositol [boundary] <-> L-Inositol [cytosol]

63. t_LIsoleucine
   L-Isoleucine [boundary] <-> L-Isoleucine [cytosol]

64. t_LLeucine
   L-Leucine [boundary] <-> L-Leucine [cytosol]

65. t_LLysine
   L-Lysine [boundary] <-> L-Lysine [cytosol]

66. t_LMethionine
   L-Methionine [boundary] <-> L-Methionine [cytosol]

67. t_LPhenylalanine
   L-Phenylalanine [boundary] <-> L-Phenylalanine [cytosol]

68. t_LThreonine
   L-Threonine [boundary] <-> L-Threonine [cytosol]

69. t_LTryptophan
   L-Tryptophan [boundary] <-> L-Tryptophan [cytosol]

70. t_LTyrosine
   L-Tyrosine [boundary] <-> L-Tyrosine [cytosol]

71. t_LValine
   L-Valine [boundary] <-> L-Valine [cytosol]

72. t_Maltose
   Maltose [boundary] <-> Maltose [cytosol]

73. t_Niacin
   Niacin [boundary] <-> Niacin [cytosol]

74. t_Ornithine
   Ornithine [boundary] <-> Ornithine [cytosol]

75. t_PPi
   PPi [boundary] <-> PPi [cytosol]

76. t_Pyridoxol
   Pyridoxol [boundary] <-> Pyridoxol [cytosol]

77. t_XAN
   XAN [boundary] <-> XAN [cytosol]

78. t_(R)3Hydroxybutanoate
   (R)-3-Hydroxybutanoate [boundary] <-> (R)-3-Hydroxybutanoate [cytosol]

79. t_5Deoxyadenosine
   5'-Deoxyadenosine [boundary] <-> 5'-Deoxyadenosine [cytosol]

80. t_Acetoacetate
   Acetoacetate [boundary] <-> Acetoacetate [cytosol]

81. t_BET
   BET [boundary] <-> BET [cytosol]

82. t_Calomide
   Calomide [boundary] <-> Calomide [cytosol]

83. t_Carnosine
   Carnosine [boundary] <-> Carnosine [cytosol]

84. t_Cbl
   Cbl [boundary] <-> Cbl [cytosol]

85. t_Citrate
   Citrate [boundary] <-> Citrate [cytosol]

86. t_CysGly
   Cys-Gly [boundary] <-> Cys-Gly [cytosol]

87. t_Dulcose
   Dulcose [boundary] <-> Dulcose [cytosol]

88. t_Glycine
   Glycine [boundary] <-> Glycine [cytosol]

89. t_Glycolaldehyde
   Glycolaldehyde [boundary] <-> Glycolaldehyde [cytosol]

90. t_LProline
   L-Proline [boundary] <-> L-Proline [cytosol]

91. t_Maltohexaose
   Maltohexaose [boundary] <-> Maltohexaose [cytosol]

92. t_Methanol
   Methanol [boundary] <-> Methanol [cytosol]

93. t_NAcetylDglucosamine
   N-Acetyl-D-glucosamine [boundary] <-> N-Acetyl-D-glucosamine [cytosol]

94. t_Putrescine
   Putrescine [boundary] <-> Putrescine [cytosol]

95. t_Pyridoxal
   Pyridoxal [boundary] <-> Pyridoxal [cytosol]

96. t_Riboflavin
   Riboflavin [boundary] <-> Riboflavin [cytosol]

97. t_Sorbitol
   Sorbitol [boundary] <-> Sorbitol [cytosol]

98. t_Spermidine
   Spermidine [boundary] <-> Spermidine [cytosol]

99. t_Sucrose
   Sucrose [boundary] <-> Sucrose [cytosol]

100. t_Taurine
   Taurine [boundary] <-> Taurine [cytosol]

101. t_Thiamin
   Thiamin [boundary] <-> Thiamin [cytosol]

102. t_Thymidine
   Thymidine [boundary] <-> Thymidine [cytosol]

103. t_Thyminose
   Thyminose [boundary] <-> Thyminose [cytosol]

104. t_TRHL
   TRHL [boundary] <-> TRHL [cytosol]

105. t_Uracil
   Uracil [boundary] <-> Uracil [cytosol]

106. t_Uridine
   Uridine [boundary] <-> Uridine [cytosol]

107. t_Mn2+
   Mn2+ [boundary] <-> Mn2+ [cytosol]

108. t_Formaldehyde
   Formaldehyde [boundary] <-> Formaldehyde [cytosol]

109. t_Fumarate
   Fumarate [boundary] <-> Fumarate [cytosol]

110. t_Oxidized glutathione
   Oxidized glutathione [boundary] <-> Oxidized glutathione [cytosol]

111. t_Adenine
   Adenine [boundary] <-> Adenine [cytosol]

112. t_Nicotinamide
   Nicotinamide [boundary] <-> Nicotinamide [cytosol]

113. t_4-Hydroxybenzoate
   4-Hydroxybenzoate [boundary] <-> 4-Hydroxybenzoate [cytosol]

114. t_Co2+
   Co2+ [boundary] <-> Co2+ [cytosol]

115. t_D-Arabinose
   D-Arabinose [boundary] <-> D-Arabinose [cytosol]

116. t_D-Glutamate
   D-Glutamate [boundary] <-> D-Glutamate [cytosol]

117. t_Chorismate
   Chorismate [boundary] <-> Chorismate [cytosol]

118. t_Folate
   Folate [boundary] <-> Folate [cytosol]

119. t_N-Acetyl-D-mannosamine
   N-Acetyl-D-mannosamine [boundary] <-> N-Acetyl-D-mannosamine [cytosol]

120. t_Siroheme
   Siroheme [boundary] <-> Siroheme [cytosol]

121. t_Selenate
   Selenate [boundary] <-> Selenate [cytosol]

122. t_Menaquinone 7
   Menaquinone 7 [boundary] <-> Menaquinone 7 [cytosol]

123. NADH dehydrogenase (menaquinone-7 & 4 protons), EC 1.6.5.3
   NADH [cytosol] + 5 H+ [cytosol] + Menaquinone 7 [cytosol] -> NAD [cytosol] + mql7 [cytosol] + 4 H+ [extracellularC]

124. Nitrite Reductase, EC 1.7.2.2
   3 mql7 [cytosol] + 2 H+ [extracellular] + Nitrite [extracellular] -> 3 Menaquinone 7 [cytosol] + NH3 [extracellular] + 2 H2O [extracellular]

125. NADH dehydrogenase (Menaquinone 7 & 2 protons)
   NADH [cytosol] + 3 H+ [cytosol] + Menaquinone 7 [cytosol] -> NAD [cytosol] + mql7 [cytosol] + 2 H+ [extracellularC]

126. t_2-Demethylmenaquinone 8
   2-Demethylmenaquinone 8 [boundary] <-> 2-Demethylmenaquinone 8 [cytosol]

127. NADH dehydrogenase (demethylmenaquinone-8 & 3 protons) (periplasm), EC 1.6.5.3
   NADH [cytosol] + 2-Demethylmenaquinone 8 [cytosol] + H+ [extracellularC] -> NAD [cytosol] + 2-Demethylmenaquinol 8 [cytosol]

128. NADH dehydrogenase (demethylmenaquinone-8 & 2.8 protons), EC 1.6.5.3
   NADH [cytosol] + 3.8 H+ [cytosol] + 2-Demethylmenaquinone 8 [cytosol] -> NAD [cytosol] + 2-Demethylmenaquinol 8 [cytosol] + 2.8 H+ [extracellularC]

129. t_Menaquinone 8
   Menaquinone 8 [boundary] <-> Menaquinone 8 [cytosol]

130. NADH dehydrogenase (menaquinone-8 & 3 protons) (periplasm), EC 1.6.5.3
   NADH [cytosol] + 4 H+ [cytosol] + Menaquinone 8 [cytosol] -> NAD [cytosol] + Menaquinol 8 [cytosol] + 3 H+ [extracellularC]

131. NADH dehydrogenase (menaquinone-8 & 2 protons), EC 1.6.5.3
   NADH [cytosol] + 3 H+ [cytosol] + Menaquinone 8 [cytosol] -> NAD [cytosol] + Menaquinol 8 [cytosol] + 2 H+ [extracellularC]

132. t_Ubiquinone-8
   Ubiquinone-8 [boundary] <-> Ubiquinone-8 [cytosol]

133. t_2-Oxobutyrate
   2-Oxobutyrate [boundary] <-> 2-Oxobutyrate [cytosol]

134. t_3MOP
   3MOP [boundary] <-> 3MOP [cytosol]

135. t_ABEE
   ABEE [boundary] <-> ABEE [cytosol]

136. t_Neu5Ac
   Neu5Ac [boundary] <-> Neu5Ac [cytosol]

137. t_Glycerol-3-phosphate
   Glycerol-3-phosphate [boundary] <-> Glycerol-3-phosphate [cytosol]

138. t_H+
   H+ [boundary] <-> H+ [cytosol]

139. t_indol
   indol [boundary] <-> indol [cytosol]

140. t_Nicotinamide ribonucleotide
   Nicotinamide ribonucleotide [boundary] <-> Nicotinamide ribonucleotide [cytosol]

141. t_PAN
   PAN [boundary] <-> PAN [cytosol]

142. t_Pyridoxal phosphate
   Pyridoxal phosphate [boundary] <-> Pyridoxal phosphate [cytosol]

143. t_Zn2+
   Zn2+ [boundary] <-> Zn2+ [cytosol]

144. t_1,2-Diacyl-sn-glycerol dioctadecanoyl
   1,2-Diacyl-sn-glycerol dioctadecanoyl [boundary] <-> 1,2-Diacyl-sn-glycerol dioctadecanoyl [cytosol]

145. t_meso-2,6-Diaminopimelate
   meso-2,6-Diaminopimelate [boundary] <-> meso-2,6-Diaminopimelate [cytosol]

146. t_L-Serine
   L-Serine [boundary] <-> L-Serine [cytosol]

147. t_D-Fructose
   D-Fructose [boundary] <-> D-Fructose [cytosol]

148. t_D-Mannose
   D-Mannose [boundary] <-> D-Mannose [cytosol]

149. t_Cholesterol
   Cholesterol [boundary] <-> Cholesterol [cytosol]

150. t_D-Mannitol
   D-Mannitol [boundary] <-> D-Mannitol [cytosol]

151. t_L-Rhamnose
   L-Rhamnose [boundary] <-> L-Rhamnose [cytosol]

152. t_beta D-Galactose
   beta D-Galactose [boundary] <-> beta D-Galactose [cytosol]

153. t_L-Fucose
   L-Fucose [boundary] <-> L-Fucose [cytosol]

154. t_Arabinan
   Arabinan [boundary] <-> Arabinan [cytosol]

155. t_Starch
   Starch [boundary] <-> Starch [cytosol]

156. t_octanoate
   octanoate [boundary] <-> octanoate [cytosol]

157. t_Melibiose
   Melibiose [boundary] <-> Melibiose [cytosol]

158. t_Amylose
   Amylose [boundary] <-> Amylose [cytosol]

159. t_Raffinose_Melitose
   Melitose [boundary] <-> Melitose [cytosol]

160. t_Isovaleric_acid
   Isovaleric acid [boundary] <-> Isovaleric acid [cytosol]

161. t_H2O2
   H2O2 [boundary] <-> H2O2 [cytosol]

162. NADH dehydrogenase (ubiquinone-8 & 3 protons) (periplasm), EC 1.6.5.3
   NADH [cytosol] + 4 H+ [cytosol] + Ubiquinone-8 [cytosol] -> NAD [cytosol] + Ubiquinol-8 [cytosol] + 3 H+ [extracellularC]

163. NADH:ubiquinone oxidoreductase, EC 1.6.5.3, 1.6.99.3
   QH2 [cytosol] -> Q [cytosol] + 2 H+ [extracellularC]

164. NADH dehydrogenase (ubiquinone-8 & 4 protons), EC 1.6.5.3
   NADH [cytosol] + 5 H+ [cytosol] + Ubiquinone-8 [cytosol] -> NAD [cytosol] + Ubiquinol-8 [cytosol] + 4 H+ [extracellularC]

165. ATPase, cytosolic, EC 3.6.3.6
   H2O [cytosol] + ATP [cytosol] -> ADP [cytosol] + Phosphate [cytosol] + H+ [extracellularC]

166. NADH dehydrogenase (ubiquinone-8 & 3.5 protons), EC 1.6.5.3
   NADH [cytosol] + 4.5 H+ [cytosol] + Ubiquinone-8 [cytosol] -> NAD [cytosol] + Ubiquinol-8 [cytosol] + 3.5 H+ [extracellularC]

167. t_Sulfite
   Sulfite [boundary] <-> Sulfite [cytosol]

168. Nitrite Reductase, EC 1.7.2.2
   3 methymenaquinol 7 [cytosol] + 2 H+ [extracellular] + Nitrite [extracellular] -> 3 methylmenaquinone 7 [cytosol] + NH3 [extracellular] + 2 H2O [extracellular]

169. NADH dehydrogenase (methylmenaquinone-7 & 4 protons), EC 1.6.5.3
   NADH [cytosol] + 5 H+ [cytosol] + methylmenaquinone 7 [cytosol] -> NAD [cytosol] + methymenaquinol 7 [cytosol] + 4 H+ [extracellularC]

Subsystem: Transport